Path2Models BMID000000141445: D-Alanine metabolism
Organism: Rhodobacter sphaeroides (strain ATCC 17029 / ATH 2.4.9)
3 reactions and 6 genes.
The model assigns no subsystems; reactions are grouped by the KEGG pathway of their KEGG reaction, so a group may be only a fragment of its pathway. Arrows are two-way because the pipeline did not curate directions.

1. D-alanine:D-alanine ligase (ADP-forming), EC 6.3.2.4
   H(+) + D-alanyl-D-alanine + ADP + phosphate <-> 2 D-alanine zwitterion + ATP  (intracellular)
   Genes: Rsph17029_0787 or MetaCyc_GHC8_803_MONOMER
   KEGG R01150

2. D-Alanine:2-oxoglutarate aminotransferase, EC 2.6.1.21
   pyruvate + D-glutamate <-> D-alanine zwitterion + 2-oxoglutarate  (intracellular)
   Genes: Rsph17029_0414 or Rsph17029_3100
   KEGG R01148

3. alanine racemase, EC 5.1.1.1
   D-alanine zwitterion <-> L-alanine zwitterion  (intracellular)
   Genes: Rsph17029_1123 or MetaCyc_GHC8_1143_MONOMER
   KEGG R00401

Genes: Rsph17029_0787, MetaCyc_GHC8_803_MONOMER, Rsph17029_0414, Rsph17029_3100, Rsph17029_1123, MetaCyc_GHC8_1143_MONOMER